10-trans-heptadecenoyl-CoA degradation (reductase-dependent, yeast) in an organism or community that the file does not name
Subsystem of filtered-Reactions.tbl (DriesClose/Validation-PaRMMoSaHN), a genome-scale metabolic model of an organism or community that the file does not name. It holds 5 reactions and 1 gene.

reaction | equation | compartment | EC | gene rule | PMID
acyl-CoA oxidase (octadecanoyl-CoA), peroxisomal | H+ + O2 + strcoa -> H2O2 + (2E)-Octadecenoyl-CoA | cytosol | 1.3.3.6 | KMAKEL_15255 | -
acyl-CoA oxidase (hexadecanoyl-CoA), peroxisomal | O2 + Palmitoyl-CoA -> H2O2 + (2E)-Hexadecenoyl-CoA | cytosol | 1.3.3.6 | KMAKEL_15255 | -
acyl-CoA oxidase | O2 + Myristoyl-CoA -> H2O2 + (2E)-Tetradecenoyl-CoA | cytosol | 1.3.3.6 | KMAKEL_15255 | -
acyl-CoA oxidase (dodecanoyl-CoA), peroxisomal | O2 + Lauroyl-CoA -> H2O2 + (2E)-Dodecenoyl-CoA | cytosol | 1.3.3.6 | KMAKEL_15255 | -
acyl-CoA oxidase (decanoyl-CoA), peroxisomal | O2 + Decanoyl-CoA -> H2O2 + (2E)-Decenoyl-CoA | cytosol | 1.3.3.6 | KMAKEL_15255 | -